P1_A12 (Mvgnu/glyclact): Aromatic Compounds Degradation, B Ketoadipate pathway
Organism: an organism or community that the file does not name
8 reactions and 2 genes.
The model file names no subsystems; reactions are grouped by the subsystem or pathway that their identifiers have in BiGG, VMH, KEGG or MetaCyc, so a group may be only a fragment of its pathway.

1. Benzoate 1,2-dioxygenase (BZ12DOX), EC 1.14.12.10
   Benzoate + H+ + NADH + O2 → Cis-1,2-Dihydroxycyclohexa-3,5-diene-1-carboxylate + NAD+  (cytosol)

2. 1,2-dihydrodihydroxybenzoate dehydrogenase (BZDIOLDH), EC 1.3.1.25
   Cis-1,2-Dihydroxycyclohexa-3,5-diene-1-carboxylate + NAD+ → Catechol + CO2 + NADH  (cytosol)

3. 3-oxoadipate enol-lactone hydrolase (OXOAEL), EC 3.1.1.24
   5-Oxo-4,5-dihydrofuran-2-acetate + H2O → 3-Oxoadipate + H+  (cytosol)

4. 3-oxoadipate CoA-transferase (3OADPCOAT), EC 2.8.3.6
   3-Oxoadipate + Succinyl-CoA → 3-Oxoadipyl-CoA + Succinate  (cytosol)

5. VanillinNAD oxidoreductase (VNDH), EC 1.2.1.67
   H2O + NAD+ + Vanillin → 2 H+ + NADH + Vanillate  (cytosol)

6. Vanillateoxygen oxidoreductase  demethylating (VNTDM), EC 1.14.13.82
   H+ + NADH + O2 + Vanillate → 3,4-Dihydroxybenzoate + Formaldehyde + H2O + NAD+  (cytosol)
   Genes: NNCKHBMJ_02780

7. Protocatechuate 3 4 dioxygenase (PCADYOX), EC 1.13.11.3
   3,4-Dihydroxybenzoate + O2 → Cis,cis-Butadiene-1,2,4-tricarboxylate + 2 H+  (cytosol)

8. 3 carboxy cis cis muconate cycloisomerase (MUCCY_kt), EC 5.5.1.2
   Cis,cis-Butadiene-1,2,4-tricarboxylate + H+ → 4-Carboxymuconolactone  (cytosol)
   Genes: NNCKHBMJ_02104

Genes: NNCKHBMJ_02104, NNCKHBMJ_02780